Carbon metabolism - Clostridium manihotivorum
KEGG pathway cmah01200
Organism: Clostridium manihotivorum (Prokaryotes > Bacteria > Clostridia > Clostridium)
Projected from a reference pathway through KEGG orthologs, so not all of it need apply to this organism.
Class: Pathway map

Carbon metabolism is the most basic aspect of life. This map presents an overall view of central carbon metabolism, where the number of carbons is shown for each compound denoted by a circle, excluding a cofactor (CoA, CoM, THF, or THMPT) that is replaced by an asterisk. The map contains carbon utilization pathways of glycolysis (map00010), pentose phosphate pathway (map00030), and citrate cycle (map00020), and six known carbon fixation pathways (map00710 and map00720) as well as some pathways of methane metabolism (map00680). The six carbon fixation pathways are: (1) reductive pentose phosphate cycle (Calvin cycle) in plants and cyanobacteria that perform oxygenic photosynthesis, (2) reductive citrate cycle in photosynthetic green sulfur bacteria and some chemolithoautotrophs, (3) 3-hydroxypropionate bi-cycle in photosynthetic green nonsulfur bacteria, two variants of 4-hydroxybutyrate pathways in Crenarchaeota called (4) hydroxypropionate-hydroxybutyrate cycle and (5) dicarboxylate-hydroxybutyrate cycle, and (6) reductive acetyl-CoA pathway in methanogenic bacteria.

## Glycolysis (Embden-Meyerhof pathway), glucose => pyruvate (module M00001, complete in this genome)
Step 1: alpha-D-Glucose => alpha-D-Glucose 6-phosphate. ATP + alpha-D-Glucose <=> ADP + alpha-D-Glucose 6-phosphate (R01786, EC 2.7.1.2). Catalysed by glucokinase: C1I91_24350, C1I91_27395.
Step 2: alpha-D-Glucose 6-phosphate <=> D-Fructose 6-phosphate (R13199, EC 5.3.1.9). Catalysed by glucose-6-phosphate isomerase: C1I91_05685.
Step 3: D-Fructose 6-phosphate => D-Fructose 1,6-bisphosphate. ATP + D-Fructose 6-phosphate <=> ADP + D-Fructose 1,6-bisphosphate (R00756, EC 2.7.1.11). Catalysed by 6-phosphofructokinase 1: pfkA (C1I91_26785); ATP-dependent phosphofructokinase / diphosphate-dependent phosphofructokinase: C1I91_20910, C1I91_22580.
Step 4: D-Fructose 1,6-bisphosphate <=> Glycerone phosphate + D-Glyceraldehyde 3-phosphate (R01068, EC 4.1.2.13). Catalysed by fructose-bisphosphate aldolase, class II: fba (C1I91_25030).
Step 5: Glycerone phosphate <=> D-Glyceraldehyde 3-phosphate. D-Glyceraldehyde 3-phosphate <=> Glycerone phosphate (R01015, EC 5.3.1.1). Catalysed by triosephosphate isomerase (TIM): C1I91_24760.
Step 6: D-Glyceraldehyde 3-phosphate <=> 3-Phospho-D-glyceroyl phosphate. D-Glyceraldehyde 3-phosphate + Orthophosphate + NAD+ <=> 3-Phospho-D-glyceroyl phosphate + NADH + H+ (R01061, EC 1.2.1.12). Catalysed by glyceraldehyde 3-phosphate dehydrogenase (phosphorylating): gap (C1I91_17855), gap (C1I91_24770).
Step 7: 3-Phospho-D-glyceroyl phosphate <=> 3-Phospho-D-glycerate. ATP + 3-Phospho-D-glycerate <=> ADP + 3-Phospho-D-glyceroyl phosphate (R01512, EC 2.7.2.3). Catalysed by phosphoglycerate kinase: pgk (C1I91_24765).
Step 8: 3-Phospho-D-glycerate <=> 2-Phospho-D-glycerate. 2-Phospho-D-glycerate <=> 3-Phospho-D-glycerate (R01518, EC 5.4.2.11, 5.4.2.12). Catalysed by 2,3-bisphosphoglycerate-dependent phosphoglycerate mutase: C1I91_04205, C1I91_04800; 2,3-bisphosphoglycerate-independent phosphoglycerate mutase: C1I91_24755.
Step 9: 2-Phospho-D-glycerate <=> Phosphoenolpyruvate. 2-Phospho-D-glycerate <=> Phosphoenolpyruvate + H2O (R00658, EC 4.2.1.11). Catalysed by enolase 1/2/3: C1I91_24700.
Step 10: Phosphoenolpyruvate => Pyruvate. ATP + Pyruvate <=> ADP + Phosphoenolpyruvate (R00200, EC 2.7.1.40). Catalysed by pyruvate kinase: pyk (C1I91_07500), C1I91_21720, pyk (C1I91_26780).

## Pentose phosphate pathway, non-oxidative phase, fructose-6P => ribose-5P (module M00007, complete in this genome)
Step 1: D-Fructose 6-phosphate + D-Glyceraldehyde 3-phosphate <=> D-Erythrose 4-phosphate + D-Xylulose 5-phosphate (R01067, EC 2.2.1.1). Catalysed by transketolase: tkt (C1I91_17740), tkt (C1I91_19690), C1I91_26980, C1I91_26985.
Step 2: D-Erythrose 4-phosphate + D-Fructose 6-phosphate <=> Sedoheptulose 7-phosphate + D-Glyceraldehyde 3-phosphate. Sedoheptulose 7-phosphate + D-Glyceraldehyde 3-phosphate <=> D-Erythrose 4-phosphate + D-Fructose 6-phosphate (R08575, EC 2.2.1.2). Catalysed by transaldolase: fsa (C1I91_17745), fsa (C1I91_19695).
Step 3: Sedoheptulose 7-phosphate + D-Glyceraldehyde 3-phosphate <=> D-Ribose 5-phosphate + D-Xylulose 5-phosphate (R01641, EC 2.2.1.1). Catalysed by transketolase: tkt, C1I91_26980, C1I91_26985.
Step 4: D-Xylulose 5-phosphate <=> D-Ribulose 5-phosphate. D-Ribulose 5-phosphate <=> D-Xylulose 5-phosphate (R01529, EC 5.1.3.1). Catalysed by ribulose-phosphate 3-epimerase: C1I91_17295.
Step 5: D-Ribulose 5-phosphate <=> D-Ribose 5-phosphate. D-Ribose 5-phosphate <=> D-Ribulose 5-phosphate (R01056, EC 5.3.1.6). Catalysed by ribose 5-phosphate isomerase A: rpiA (C1I91_04280); ribose 5-phosphate isomerase B: rpiB (C1I91_07100).

## Cysteine biosynthesis, serine => cysteine (module M00021, complete in this genome)
Step 1: L-Serine => O-Acetyl-L-serine. L-Serine + Acetyl-CoA <=> O-Acetyl-L-serine + CoA (R00586, EC 2.3.1.30). Catalysed by serine O-acetyltransferase: cysE (C1I91_24910).
Step 2: O-Acetyl-L-serine + Hydrogen sulfide => L-Cysteine. O-Acetyl-L-serine + Hydrogen sulfide <=> L-Cysteine + Acetate (R00897, EC 2.5.1.47). Catalysed by cysteine synthase: C1I91_27550.

## Phosphate acetyltransferase-acetate kinase pathway, acetyl-CoA => acetate (module M00579, complete in this genome)
Step 1: Acetyl-CoA <=> Acetyl phosphate. Acetyl-CoA + Orthophosphate <=> CoA + Acetyl phosphate (R00230, EC 2.3.1.8). Catalysed by phosphate acetyltransferase: C1I91_17235.
Step 2: Acetyl phosphate <=> Acetate. ATP + Acetate <=> ADP + Acetyl phosphate (R00315, EC 2.7.2.1). Catalysed by acetate kinase: C1I91_17230.

## Reductive acetyl-CoA pathway (Wood-Ljungdahl pathway) (module M00377, partly present)
Step 1: CO2 <=> CO. CO + H2O + 2 Oxidized ferredoxin <=> CO2 + 2 Reduced ferredoxin + 2 H+ (R07157, EC 1.2.7.4). Catalysed by anaerobic carbon-monoxide dehydrogenase iron sulfur subunit: C1I91_10770; anaerobic carbon-monoxide dehydrogenase catalytic subunit: cooS (C1I91_10775), cooS (C1I91_16460).
Step 2: From the substrate of step 1: CO2 => Formate. CO2 + Hydrogen <=> Formate (R12754, EC 1.17.98.5). Catalysed by formate dehydrogenase (hydrogenase) / hydrogen-dependent carbon dioxide reductase: C1I91_17675; iron hydrogenase HydA2: C1I91_17660; FeS-containing electron transfer protein: C1I91_17655, C1I91_17665.
Step 3: Formate + Tetrahydrofolate => 10-Formyltetrahydrofolate. Tetrahydrofolate + Formate + ATP <=> ADP + Orthophosphate + 10-Formyltetrahydrofolate (R00943, EC 6.3.4.3). Catalysed by formate--tetrahydrofolate ligase: C1I91_03185.
Step 4: 10-Formyltetrahydrofolate => 5,10-Methenyltetrahydrofolate. 5,10-Methenyltetrahydrofolate + H2O <=> 10-Formyltetrahydrofolate + H+ (R01655, EC 3.5.4.9). Catalysed by methylenetetrahydrofolate dehydrogenase (NADP+) / methenyltetrahydrofolate cyclohydrolase: C1I91_10595; methenyltetrahydrofolate cyclohydrolase: C1I91_10340.
Step 5: 5,10-Methenyltetrahydrofolate => 5,10-Methylenetetrahydrofolate. 5,10-Methylenetetrahydrofolate + NADP+ <=> 5,10-Methenyltetrahydrofolate + NADPH (R01220, EC 1.5.1.5). Catalysed by methylenetetrahydrofolate dehydrogenase (NADP+) / methenyltetrahydrofolate cyclohydrolase: C1I91_10595.
Step 6: 5,10-Methylenetetrahydrofolate => 5-Methyltetrahydrofolate. 5-Methyltetrahydrofolate + NAD+ <=> 5,10-Methylenetetrahydrofolate + NADH + H+ (R07168, EC 1.5.1.54). Catalysed by methylenetetrahydrofolate reductase (NADH): metF (C1I91_21850).
Step 7: CO + 5-Methyltetrahydrofolate => Tetrahydrofolate + Acetyl-CoA. Reaction R02289 then R08433 or R10243. No gene is listed for this step.

## Semi-phosphorylative Entner-Doudoroff pathway, gluconate => glycerate-3P (module M00308, partly present)
Step 1: D-Gluconic acid => 2-Dehydro-3-deoxy-D-gluconate. Reaction R01538. No gene is listed for this step.
Step 2: 2-Dehydro-3-deoxy-D-gluconate => 2-Dehydro-3-deoxy-6-phospho-D-gluconate. ATP + 2-Dehydro-3-deoxy-D-gluconate <=> ADP + 2-Dehydro-3-deoxy-6-phospho-D-gluconate (R01541, EC 2.7.1.45). Catalysed by 2-dehydro-3-deoxygluconokinase: C1I91_07880, C1I91_23595.
Step 3: 2-Dehydro-3-deoxy-6-phospho-D-gluconate <=> D-Glyceraldehyde 3-phosphate + Pyruvate (R05605, EC 4.1.2.14). Catalysed by 2-dehydro-3-deoxyphosphogluconate aldolase / (4S)-4-hydroxy-2-oxoglutarate aldolase: C1I91_07875, C1I91_23645.
Step 4: D-Glyceraldehyde 3-phosphate <=> 3-Phospho-D-glyceroyl phosphate. Reaction R01061 (gap), as in step 6 of module M00001.
Step 5: 3-Phospho-D-glyceroyl phosphate <=> 3-Phospho-D-glycerate. Reaction R01512 (pgk), as in step 7 of module M00001.

## Citrate cycle, first carbon oxidation, oxaloacetate => 2-oxoglutarate (module M00010, partly present)
Step 1: Oxaloacetate + Acetyl-CoA <=> Citrate. Reaction R00351. No gene is listed for this step.
Step 2: Citrate => Isocitrate. Citrate <=> cis-Aconitate + H2O (R01325, EC 4.2.1.3). Catalysed by aconitate hydratase A / 2-methylisocitrate dehydratase: C1I91_22440. Then: Isocitrate <=> cis-Aconitate + H2O (R01900, EC 4.2.1.3). Catalysed by aconitate hydratase A / 2-methylisocitrate dehydratase: C1I91_22440. Alternatively: Citrate <=> Isocitrate (R01324, EC 4.2.1.3). Catalysed by aconitate hydratase A / 2-methylisocitrate dehydratase: C1I91_22440.
Step 3: Isocitrate <=> 2-Oxoglutarate. Isocitrate + NAD+ <=> 2-Oxoglutarate + CO2 + NADH + H+ (R00709, EC 1.1.1.41). Catalysed by isocitrate dehydrogenase (NAD+): C1I91_22435.

## Further reactions
Acetyl-CoA => Malonyl-CoA. ATP + Acetyl-CoA + HCO3- <=> ADP + Orthophosphate + Malonyl-CoA (R00742, EC 6.4.1.2). Catalysed by acetyl-CoA carboxylase, biotin carboxylase subunit: accC (C1I91_22520); acetyl-CoA carboxylase carboxyl transferase subunit alpha: C1I91_22510; acetyl-CoA carboxylase carboxyl transferase subunit beta: C1I91_22515; acetyl-CoA carboxylase biotin carboxyl carrier protein: accB (C1I91_22530).
Fumarate <=> (S)-Malate. (S)-Malate <=> Fumarate + H2O (R01082, EC 4.2.1.2). Catalysed by fumarate hydratase subunit alpha: C1I91_03835; fumarate hydratase subunit beta: C1I91_03840.
Crotonoyl-CoA <=> (S)-3-Hydroxybutanoyl-CoA. (S)-3-Hydroxybutanoyl-CoA <=> Crotonoyl-CoA + H2O (R03026, EC 4.2.1.150). Catalysed by short-chain-enoyl-CoA hydratase: C1I91_05405.
Acetoacetyl-CoA <=> Acetyl-CoA. 2 Acetyl-CoA <=> CoA + Acetoacetyl-CoA (R00238, EC 2.3.1.9). Catalysed by acetyl-CoA C-acetyltransferase: C1I91_05015, C1I91_07120.
Acetyl-CoA <=> Pyruvate. 2 Reduced ferredoxin + Acetyl-CoA + CO2 + 2 H+ <=> 2 Oxidized ferredoxin + Pyruvate + CoA (R01196, EC 1.2.7.1, 1.2.7.11). Catalysed by 2-oxoglutarate/2-oxoacid ferredoxin oxidoreductase subunit alpha: C1I91_07310; 2-oxoglutarate/2-oxoacid ferredoxin oxidoreductase subunit beta: C1I91_07315; pyruvate-ferredoxin/flavodoxin oxidoreductase: nifJ (C1I91_02100), nifJ (C1I91_08195).
D-Erythrose 4-phosphate + Glycerone phosphate => Sedoheptulose 1,7-bisphosphate. Sedoheptulose 1,7-bisphosphate <=> Glycerone phosphate + D-Erythrose 4-phosphate (R01829, EC 4.1.2.13). Catalysed by fructose-bisphosphate aldolase, class II: fba.
Acetyl-CoA <=> Pyruvate. Pyruvate + CoA + Oxidized flavodoxin <=> Acetyl-CoA + CO2 + Reduced flavodoxin (R10866, EC 1.2.8.1). Catalysed by pyruvate-ferredoxin/flavodoxin oxidoreductase: nifJ.
Pyruvate => Phosphoenolpyruvate. ATP + Pyruvate + Orthophosphate <=> AMP + Phosphoenolpyruvate + Diphosphate (R00206, EC 2.7.9.1). Catalysed by pyruvate, orthophosphate dikinase: C1I91_08805.
Succinyl-CoA <=> 2-Oxoglutarate. 2 Reduced ferredoxin + Succinyl-CoA + CO2 + 2 H+ <=> 2 Oxidized ferredoxin + 2-Oxoglutarate + CoA (R01197, EC 1.2.7.11, 1.2.7.3). Catalysed by 2-oxoglutarate/2-oxoacid ferredoxin oxidoreductase subunit alpha: C1I91_07310; 2-oxoglutarate/2-oxoacid ferredoxin oxidoreductase subunit beta: C1I91_07315.
Glycine => L-Serine. 5,10-Methylenetetrahydrofolate + Glycine + H2O <=> Tetrahydrofolate + L-Serine (R00945, EC 2.1.2.1). Catalysed by glycine hydroxymethyltransferase: C1I91_09880.
D-Glucono-1,5-lactone 6-phosphate => 6-Phospho-D-gluconate. D-Glucono-1,5-lactone 6-phosphate + H2O <=> 6-Phospho-D-gluconate (R02035, EC 3.1.1.31). Catalysed by 6-phosphogluconolactonase: C1I91_23245.
(S)-Malate <=> Pyruvate. (S)-Malate + NAD+ <=> Pyruvate + CO2 + NADH + H+ (R00214, EC 1.1.1.38). Catalysed by malate dehydrogenase (oxaloacetate-decarboxylating): C1I91_07970.
Propanoyl-CoA => Propenoyl-CoA. Electron-transferring flavoprotein + Propanoyl-CoA <=> Reduced electron-transferring flavoprotein + Propenoyl-CoA (R04432, EC 1.3.8.1). Catalysed by butyryl-CoA dehydrogenase: C1I91_05410.
3-Phospho-D-glycerate => 3-Phosphonooxypyruvate. 3-Phospho-D-glycerate + NAD+ <=> 3-Phosphonooxypyruvate + NADH + H+ (R01513, EC 1.1.1.95). Catalysed by D-3-phosphoglycerate dehydrogenase / 2-oxoglutarate reductase: C1I91_00320.
D-Ribose 5-phosphate <=> 5-Phospho-alpha-D-ribose 1-diphosphate. ATP + D-Ribose 5-phosphate <=> AMP + 5-Phospho-alpha-D-ribose 1-diphosphate (R01049, EC 2.7.6.1). Catalysed by ribose-phosphate pyrophosphokinase: C1I91_03050, C1I91_10180, C1I91_16880.
(Z)-But-2-ene-1,2,3-tricarboxylate <=> (2S,3R)-3-Hydroxybutane-1,2,3-tricarboxylate. (2S,3R)-3-Hydroxybutane-1,2,3-tricarboxylate <=> (Z)-But-2-ene-1,2,3-tricarboxylate + H2O (R04425, EC 4.2.1.99). Catalysed by aconitate hydratase A / 2-methylisocitrate dehydratase: C1I91_22440.
Crotonoyl-CoA => Butanoyl-CoA. Butanoyl-CoA + NAD+ <=> Crotonoyl-CoA + NADH + H+ (R01171, EC 1.3.1.44). Catalysed by enoyl-[acyl-carrier protein] reductase / trans-2-enoyl-CoA reductase (NAD+): C1I91_27870.
Butanoyl-CoA => Crotonoyl-CoA. Butanoyl-CoA + FAD <=> FADH2 + Crotonoyl-CoA (R01175, EC 1.3.8.1). Catalysed by butyryl-CoA dehydrogenase: C1I91_05410.
(S)-3-Hydroxybutanoyl-CoA <=> Acetoacetyl-CoA. (S)-3-Hydroxybutanoyl-CoA + NADP+ <=> Acetoacetyl-CoA + NADPH + H+ (R01976, EC 1.1.1.157). Catalysed by 3-hydroxybutyryl-CoA dehydrogenase: C1I91_05425.
D-Glyceraldehyde 3-phosphate => 3-Phospho-D-glycerate. D-Glyceraldehyde 3-phosphate + NADP+ + H2O <=> 3-Phospho-D-glycerate + NADPH + H+ (R01058, EC 1.2.1.9). Catalysed by glyceraldehyde-3-phosphate dehydrogenase (NADP+): C1I91_03380.
2-Oxoglutarate => Succinyl-CoA. 2-Oxoglutarate + CoA + NAD+ <=> Succinyl-CoA + CO2 + NADH + H+ (R08549, EC 1.2.1.105). Catalysed by 2-oxoglutarate dehydrogenase E2 component (dihydrolipoamide succinyltransferase): C1I91_12800.
alpha-D-Glucose 6-phosphate <=> beta-D-Fructose 6-phosphate (R02740, EC 5.3.1.9). Catalysed by glucose-6-phosphate isomerase: C1I91_05685.
L-Serine => Ammonia + Pyruvate. L-Serine <=> Pyruvate + Ammonia (R00220, EC 4.3.1.17, 4.3.1.19). Catalysed by L-serine dehydratase: sdaAA (C1I91_25005), sdaAB (C1I91_25010); threonine dehydratase: C1I91_26195.
Formaldehyde => Formate. S-(Hydroxymethyl)glutathione + NAD+ <=> S-Formylglutathione + NADH + H+ (R06983, EC 1.1.1.284). Catalysed by S-(hydroxymethyl)glutathione dehydrogenase / alcohol dehydrogenase: C1I91_15620.

## Modules complete in this genome
Cysteine biosynthesis, serine => cysteine (M00021)
Glycolysis, core module involving three-carbon compounds (M00002)
PRPP biosynthesis, ribose-5P => PRPP (M00005)
Glycolysis (Embden-Meyerhof pathway), glucose => pyruvate (M00001)
Pentose phosphate pathway, non-oxidative phase, fructose-6P => ribose-5P (M00007)
Phosphate acetyltransferase-acetate kinase pathway, acetyl-CoA => acetate (M00579)
Pyruvate oxidation, pyruvate => acetyl-CoA (M00307)
